A KEGG organism pathway
Organism: Providencia stuartii BE2467 (Prokaryotes > Bacteria > Enterobacteria > Providencia)
The steps and any description are KEGG's general ones. This genome's genes are matched to them by orthology.
Only part of this genome's gene assignments is listed here.

[Reactions]
* L-Tyrosine => L-Tyrosyl-tRNA(Tyr). ATP + L-Tyrosine + tRNA(Tyr) <=> AMP + Diphosphate + L-Tyrosyl-tRNA(Tyr) (R02918, EC 6.1.1.1). Catalysed by tyrosyl-tRNA synthetase: BGK56_01685.
* L-Alanine => L-Alanyl-tRNA. ATP + L-Alanine + tRNA(Ala) <=> AMP + Diphosphate + L-Alanyl-tRNA (R03038, EC 6.1.1.7). Catalysed by alanyl-tRNA synthetase: BGK56_08700, BGK56_10955.
* L-Arginine => L-Arginyl-tRNA(Arg). ATP + L-Arginine + tRNA(Arg) <=> AMP + Diphosphate + L-Arginyl-tRNA(Arg) (R03646, EC 6.1.1.19). Catalysed by arginyl-tRNA synthetase: BGK56_02180.
* L-Asparagine => L-Asparaginyl-tRNA(Asn). ATP + L-Asparagine + tRNA(Asn) <=> AMP + Diphosphate + L-Asparaginyl-tRNA(Asn) (R03648, EC 6.1.1.22). Catalysed by asparaginyl-tRNA synthetase: BGK56_19560.
* L-Cysteine => L-Cysteinyl-tRNA(Cys). ATP + L-Cysteine + tRNA(Cys) <=> AMP + Diphosphate + L-Cysteinyl-tRNA(Cys) (R03650, EC 6.1.1.16). Catalysed by cysteinyl-tRNA synthetase: BGK56_07695.
* L-Glutamine => Glutaminyl-tRNA. ATP + L-Glutamine + tRNA(Gln) <=> AMP + Diphosphate + Glutaminyl-tRNA (R03652, EC 6.1.1.18). Catalysed by glutaminyl-tRNA synthetase: BGK56_18475.
* Glycine => Glycyl-tRNA(Gly). ATP + Glycine + tRNA(Gly) <=> AMP + Diphosphate + Glycyl-tRNA(Gly) (R03654, EC 6.1.1.14). Catalysed by glycyl-tRNA synthetase alpha chain: BGK56_12010; glycyl-tRNA synthetase beta chain: BGK56_12005.
* L-Histidine => L-Histidyl-tRNA(His). ATP + L-Histidine + tRNA(His) <=> AMP + Diphosphate + L-Histidyl-tRNA(His) (R03655, EC 6.1.1.21). Catalysed by histidyl-tRNA synthetase: BGK56_06290.
* L-Isoleucine => L-Isoleucyl-tRNA(Ile). ATP + L-Isoleucine + tRNA(Ile) <=> AMP + Diphosphate + L-Isoleucyl-tRNA(Ile) (R03656, EC 6.1.1.5). Catalysed by isoleucyl-tRNA synthetase: BGK56_10275.
* L-Leucine => L-Leucyl-tRNA. ATP + L-Leucine + tRNA(Leu) <=> AMP + Diphosphate + L-Leucyl-tRNA (R03657, EC 6.1.1.4). Catalysed by leucyl-tRNA synthetase: BGK56_18185.
* L-Lysine => L-Lysyl-tRNA. ATP + L-Lysine + tRNA(Lys) <=> AMP + Diphosphate + L-Lysyl-tRNA (R03658, EC 6.1.1.6). Catalysed by lysyl-tRNA synthetase, class II: BGK56_06780.
* L-Methionine => L-Methionyl-tRNA. ATP + L-Methionine + tRNA(Met) <=> AMP + Diphosphate + L-Methionyl-tRNA (R03659, EC 6.1.1.10). Catalysed by methionyl-tRNA synthetase: metG (BGK56_19000).
* L-Methionyl-tRNA + 10-Formyltetrahydrofolate <=> Tetrahydrofolate + N-Formylmethionyl-tRNA (R03940, EC 2.1.2.9). Catalysed by methionyl-tRNA formyltransferase: BGK56_14420.
* L-Phenylalanine => L-Phenylalanyl-tRNA(Phe). ATP + L-Phenylalanine + tRNA(Phe) <=> AMP + Diphosphate + L-Phenylalanyl-tRNA(Phe) (R03660, EC 6.1.1.20). Catalysed by phenylalanyl-tRNA synthetase alpha chain: BGK56_01390; phenylalanyl-tRNA synthetase beta chain: BGK56_01395.
* L-Proline => L-Prolyl-tRNA(Pro). ATP + L-Proline + tRNA(Pro) <=> AMP + Diphosphate + L-Prolyl-tRNA(Pro) (R03661, EC 6.1.1.15). Catalysed by prolyl-tRNA synthetase: BGK56_17955.
* L-Serine => L-Seryl-tRNA(Ser). ATP + L-Serine + tRNA(Ser) <=> AMP + Diphosphate + L-Seryl-tRNA(Ser) (R03662, EC 6.1.1.11). Catalysed by seryl-tRNA synthetase: BGK56_19345.
* L-Threonine => L-Threonyl-tRNA(Thr). ATP + L-Threonine + tRNA(Thr) <=> AMP + Diphosphate + L-Threonyl-tRNA(Thr) (R03663, EC 6.1.1.3). Catalysed by threonyl-tRNA synthetase: BGK56_01365.
* L-Tryptophan => L-Tryptophanyl-tRNA(Trp). ATP + L-Tryptophan + tRNA(Trp) <=> AMP + Diphosphate + L-Tryptophanyl-tRNA(Trp) (R03664, EC 6.1.1.2). Catalysed by tryptophanyl-tRNA synthetase: BGK56_13070.
* L-Valine => L-Valyl-tRNA(Val). ATP + L-Valine + tRNA(Val) <=> AMP + Diphosphate + L-Valyl-tRNA(Val) (R03665, EC 6.1.1.9). Catalysed by valyl-tRNA synthetase: BGK56_15410.
* L-Aspartate => L-Aspartyl-tRNA(Asp). tRNA(Asp) + L-Aspartate + ATP <=> L-Aspartyl-tRNA(Asp) + Diphosphate + AMP (R05577, EC 6.1.1.12). Catalysed by aspartyl-tRNA synthetase: BGK56_02225.
* L-Glutamate => L-Glutamyl-tRNA(Glu). tRNA(Glu) + L-Glutamate + ATP <=> L-Glutamyl-tRNA(Glu) + Diphosphate + AMP (R05578, EC 6.1.1.17). Catalysed by glutamyl-tRNA synthetase: BGK56_06150.
* L-Serine => L-Seryl-tRNA(Sec). ATP + L-Serine + tRNA(Sec) <=> AMP + Diphosphate + L-Seryl-tRNA(Sec) (R08218, EC 6.1.1.11). Catalysed by seryl-tRNA synthetase: BGK56_19345.
* L-Seryl-tRNA(Sec) => L-Selenocysteinyl-tRNA(Sec). L-Seryl-tRNA(Sec) + Selenophosphoric acid <=> L-Selenocysteinyl-tRNA(Sec) + Orthophosphate (R08219, EC 2.9.1.1). Catalysed by L-seryl-tRNA(Ser) seleniumtransferase: BGK56_13565, BGK56_16575.

[Other genes on the map]
* BGK56_00885: tRNA-Cys [K14222]
* BGK56_14485: tRNA-Trp [K14235]
* BGK56_03640: tRNA-Tyr [K14236]

This pathway is Aminoacyl-tRNA biosynthesis - Providencia stuartii BE2467.
KEGG pathway psta00970
Class: Genetic Information Processing > Translation
